One subsystem of AGORA2 Lactobacillus delbrueckii subsp bulgaricus ATCC 11842, a genome-scale metabolic model of Lactobacillus delbrueckii subsp bulgaricus ATCC 11842, version 2.01: 8 reactions and 6 genes.
Reactions are grouped by the subsystem they have in other AGORA2 strains.

1. NAD Kinase, EC 2.7.1.23
   ATP + NAD+ => ADP + H+ + NADP+  (cytoplasm)
   Genes: 390333.10.peg.539

2. NAD kinase (dTTP), EC 2.7.1.23
   dTTP + NAD+ => dTDP + H+ + NADP+  (cytoplasm)
   Genes: 390333.10.peg.539

3. nicotinamidase, EC 3.5.1.19
   H2O + Nicotinamide => Nicotinate + Ammonium  (cytoplasm)
   Genes: 390333.10.peg.293

4. NAPRTase, EC 2.4.2.11
   H+ + Nicotinate + 5-Phospho-alpha-D-ribose 1-diphosphate => Nicotinate D-ribonucleotide + Diphosphate  (cytoplasm)
   Genes: 390333.10.peg.290

5. Nicotinate-Nucleotide Adenylyltransferase, EC 2.7.7.1, 2.7.7.18
   ATP + H+ + Nicotinate D-ribonucleotide => Deamino-NAD+ + Diphosphate  (cytoplasm)
   Genes: 390333.7.1349.peg

6. NAD synthase (nh3), EC 6.3.1.5, 6.3.5.1
   ATP + Deamino-NAD+ + Ammonium => AMP + H+ + NAD+ + Diphosphate  (cytoplasm)
   Genes: 390333.7.408.peg

7. Nicotinate-nucleotide dimethylbenzimidazole phosphoribosyltransferase, EC 2.4.2.21
   5,6-Dimethylbenzimidazole + Nicotinate D-ribonucleotide => N1-(5-Phospho-alpha-D-ribosyl)-5,6-dimethylbenzimidazole + H+ + Nicotinate  (cytoplasm)

8. Nicotinate D-Ribonucleotide Phosphohydrolase, EC 3.1.3.-, 3.1.3.5
   H2O + Nicotinate D-ribonucleotide => Nicotinate D-ribonucleoside + phosphate  (cytoplasm)
   Genes: 390333.10.peg.1247

Genes: 390333.10.peg.539, 390333.7.408.peg, 390333.10.peg.290, 390333.10.peg.293, 390333.7.1349.peg, 390333.10.peg.1247

Subsystem: NAD metabolism